One subsystem of AGORA2 Blautia wexlerae AGR2146, a genome-scale metabolic model of Blautia wexlerae AGR2146, version 2.01: 24 reactions and 29 genes.

1. alcohol dehydrogenase (ethanol), EC 1.1.1.1, 1.1.1.71
   Ethanol + NAD+ <-> Acetaldehyde + H+ + NADH  (cytosol)
   Genes: G599_RS0107000 or G599_RS0111180 or G599_RS18775
   Rhea 25293; KEGG R00754; MetaNetX MNXR95725

2. Aldehyde Dehydrogenase (Acetaldehyde, NAD), EC 1.2.1.3, 1.2.1.5
   Acetaldehyde + H2O + NAD+ -> Acetate + 2 H+ + NADH  (cytosol)
   Genes: G599_RS0111175
   Rhea 25297; KEGG R00710; MetaNetX MNXR95749

3. Enolase, EC 4.2.1.11
   D-Glycerate 2-phosphate <-> H2O + Phosphoenolpyruvate  (cytosol)
   Genes: G599_RS0104095 or G599_RS0103355
   Rhea 10167; KEGG R00658; MetaNetX MNXR97932

4. Pyruvate Kinase, EC 2.7.1.40
   ADP + H+ + Phosphoenolpyruvate -> ATP + Pyruvate  (cytosol)
   Genes: G599_RS0113425
   Rhea 18160; KEGG R00200; MetaNetX MNXR103371

5. L-Lactate Dehydrogenase, EC 1.1.1.27
   L-lactate + NAD+ <-> H+ + NADH + Pyruvate  (cytosol)
   Genes: G599_RS0111060
   Rhea 23447; KEGG R00703; MetaNetX MNXR101040

6. Pyruvate,phosphate dikinase., EC 2.7.9.1
   ATP + phosphate + Pyruvate -> AMP + H+ + Phosphoenolpyruvate + Diphosphate  (cytosol)
   Genes: G599_RS0105705
   MetaNetX MNXR4389

7. fructose-1-phosphate kinase, EC 2.7.1.56
   ATP + D-Fructose 1-phosphate -> ADP + D-Fructose 1,6-bisphosphate + H+  (cytosol)
   Genes: G599_RS0108355 and unknown gene
   MetaNetX MNXR2301

8. Fructose-Bisphosphate Aldolase, EC 4.1.2.13
   D-Fructose 1,6-bisphosphate <-> Dihydroxyacetone phosphate + Glyceraldehyde 3-phosphate  (cytosol)
   Genes: G599_RS0105550
   Rhea 14732; KEGG R01068; MetaNetX MNXR99459

9. Triose-Phosphate Isomerase, EC 5.3.1.1
   Dihydroxyacetone phosphate <-> Glyceraldehyde 3-phosphate  (cytosol)
   Genes: G599_RS0102415
   KEGG R01015; MetaNetX MNXR104918

10. Glyceraldehyde-3-Phosphate Dehydrogenase, EC 1.2.1.12, 1.2.1.59
   Glyceraldehyde 3-phosphate + NAD+ + phosphate <-> 3-Phospho-D-glyceroyl phosphate + H+ + NADH  (cytosol)
   Genes: G599_RS0102425
   Rhea 10303; KEGG R01061; MetaNetX MNXR100040

11. Acylphosphatase, EC 3.6.1.7
   3-Phospho-D-glyceroyl phosphate + H2O -> 3-Phospho-D-glycerate + H+ + phosphate  (cytosol)
   Genes: G599_RS0116490
   KEGG R01515; MetaNetX MNXR95410

12. Phosphoglycerate Kinase, EC 2.7.2.3
   3-Phospho-D-glycerate + ATP <-> 3-Phospho-D-glyceroyl phosphate + ADP  (cytosol)
   Genes: G599_RS0102420
   Rhea 14804; KEGG R01512; MetaNetX MNXR102538

13. Phosphoglycerate Mutase, EC 5.4.2.1, 5.4.2.11, 5.4.2.12
   D-Glycerate 2-phosphate <-> 3-Phospho-D-glycerate  (cytosol)
   Genes: G599_RS0102380
   Rhea 15904; KEGG R01518; MetaNetX MNXR102547

14. Fructose-Bisphosphatase, EC 3.1.3.11
   D-Fructose 1,6-bisphosphate + H2O -> D-Fructose 6-phosphate + phosphate  (cytosol)
   Genes: G599_RS0106245
   MetaNetX MNXR99465

15. beta-D-Glucose 6-phosphate ketol-isomerase, EC 5.3.1.9
   beta-D-glucose 6-phosphate <-> D-Fructose 6-phosphate  (cytosol)
   Genes: G599_RS0115700
   MetaNetX MNXR82946

16. Phosphofructokinase, EC 2.7.1.11
   ATP + D-Fructose 6-phosphate -> ADP + D-Fructose 1,6-bisphosphate + H+  (cytosol)
   Genes: G599_RS0105325 or G599_RS0105700 or G599_RS0110380 or G599_RS0112370
   MetaNetX MNXR102507

17. Glucose-6-Phosphate Isomerase, EC 5.3.1.9
   D-Glucose 6-phosphate <-> D-Fructose 6-phosphate  (cytosol)
   Genes: G599_RS0115700
   MetaNetX MNXR102535

18. aldose 1-epimerase (glucose), reversible, EC 5.1.3.3
   beta D-glucose <-> D-glucose  (cytosol)
   Genes: G599_RS0107250
   MetaNetX MNXR93728

19. Hexokinase (D-Glucose:ATP), EC 2.7.1.1, 2.7.1.2
   ATP + D-glucose -> ADP + D-Glucose 6-phosphate + H+  (cytosol)
   Genes: G599_RS0114055
   Rhea 17828; KEGG R00299; MetaNetX MNXR100612

20. alpha-D-Glucose 6-phosphate ketol-isomerase, EC 5.3.1.9
   D-Glucose 6-phosphate <-> beta-D-glucose 6-phosphate  (cytosol)
   Genes: G599_RS0115700
   MetaNetX MNXR69084

21. glucose-1-phosphate adenylyltransferase, EC 2.7.7.27
   ATP + D-Glucose 1-phosphate + H+ -> ADP alpha-D-glucoside(2-) + Diphosphate  (cytosol)
   Genes: (G599_RS0113145 or G599_RS0104995 or G599_RS0105805 or G599_RS0104990) and G599_RS0113150
   MetaNetX MNXR33815

22. ATPD-glucose 6-phosphotransferase, EC 2.7.1.1
   ATP + beta D-glucose -> ADP + beta-D-glucose 6-phosphate + H+  (cytosol)
   Genes: G599_RS0114055
   MetaNetX MNXR5673

23. Phosphofructokinase, EC 2.7.1.11
   ATP + D-Tagatose 6-phosphate -> ADP + H+ + D-Tagatose 1,6-biphosphate  (cytosol)
   Genes: (unknown gene and G599_RS0108355) or (G599_RS0112370 or G599_RS0105700 or G599_RS0105325 or G599_RS0110380)
   MetaNetX MNXR4173

24. D-Glyceraldehyde:NAD+ Oxidoreductase Ec:1.2.1.3
   D-Glyceraldehyde + H2O + NAD+ <-> D-glycerate + 2 H+ + NADH  (cytosol)
   Genes: G599_RS0111175
   MetaNetX MNXR2740

Genes: G599_RS0116490, G599_RS0107000, G599_RS0111180, G599_RS18775, G599_RS0111175, G599_RS0104095, G599_RS0103355, G599_RS0105550, G599_RS0106245, G599_RS0108355, G599_RS0115700, G599_RS0107250, G599_RS0102425, G599_RS0113145, G599_RS0104995, G599_RS0105805, G599_RS0104990, G599_RS0113150, G599_RS0114055, G599_RS0111060, G599_RS0105325, G599_RS0105700, G599_RS0110380, G599_RS0112370, G599_RS0102420, G599_RS0102380, G599_RS0105705, G599_RS0113425, G599_RS0102415

Subsystem: Glycolysis/gluconeogenesis